Glycolysis / Gluconeogenesis in an organism or community that the file does not name
Subsystem of ST32123_grampos_2022gapclosed (jeremymchacon/comets_protocols), a genome-scale metabolic model of an organism or community that the file does not name. It holds 22 reactions and 45 genes.
The model file names no subsystems; reactions are grouped by the subsystem or pathway that their identifiers have in BiGG, VMH, KEGG or MetaCyc, so a group may be only a fragment of its pathway.

1. Alcohol dehydrogenase (ethanol, NADP) (ALCD2y), EC 1.1.1.1, 1.1.1.184, 1.1.1.2
   Ethanol + NADP+ ⇌ Acetaldehyde + H+ + NADPH  (cytosol)
   Genes: G_ST2782287958 or ST2782291965

2. Enolase (ENO), EC 4.2.1.11
   D-Glycerate 2-phosphate ⇌ H2O + Phosphoenolpyruvate  (cytosol)
   Genes: ST2782290136

3. Pyruvate kinase (PYK), EC 2.7.1.40
   ADP + H+ + Phosphoenolpyruvate → ATP + Pyruvate  (cytosol)
   Genes: G_ST2782288896 or ST2782289375

4. L-lactate dehydrogenase (LDH_L), EC 1.1.1.27
   L-Lactate + NAD+ ⇌ H+ + NADH + Pyruvate  (cytosol)
   Genes: G_ST2782286987 or ST2782287122

5. Pyruvate dehydrogenase (PDH), EC 2.3.1.12
   CoA + NAD+ + Pyruvate → Acetyl-CoA + CO2 + NADH  (cytosol)
   Genes: G_ST2782286796 or ST2782295362 or (G_ST2782289080 and ST2782289359) or (G_ST2782291162 and ST2782295362) or (G_ST2782286699 and ST2782289080 and ST2782289359)

6. Glycine-cleavage complex (GCCc), EC 1.8.1.4
   NAD+ + Dihydrolipolprotein → H+ + NADH + Lipoylprotein  (cytosol)
   Genes: G_ST2782289079 or ST2782295362 or (G_ST2782291945 and ST2782294446)

7. PEPCK re (PEPCK_re), EC 4.1.1.32
   GTP + Oxaloacetate → CO2 + GDP + Phosphoenolpyruvate  (cytosol)
   Genes: ST2782292004

8. Phosphoglycerate mutase (PGM), EC 5.4.2.12
   D-Glycerate 2-phosphate ⇌ 3-Phospho-D-glycerate  (cytosol)
   Genes: G_ST2782287919 or ST2782288505 or ST2782289539 or ST2782290679

9. Phosphoglycerate kinase (PGK), EC 2.7.2.3
   3-Phospho-D-glycerate + ATP ⇌ 3-Phospho-D-glyceroyl phosphate + ADP  (cytosol)
   Genes: ST2782288820

10. Glyceraldehyde-3-phosphate dehydrogenase (GAPD), EC 1.2.1.59
   Glyceraldehyde 3-phosphate + NAD+ + Phosphate ⇌ 3-Phospho-D-glyceroyl phosphate + H+ + NADH  (cytosol)
   Genes: G_ST2782288821 or ST2782294143

11. Fructose-bisphosphate aldolase (FBA), EC 4.1.2.13
   D-Fructose 1,6-bisphosphate ⇌ Dihydroxyacetone phosphate + Glyceraldehyde 3-phosphate  (cytosol)
   Genes: G_ST2782287525 or ST2782291276

12. Triose-phosphate isomerase (TPI), EC 5.3.1.1
   Dihydroxyacetone phosphate ⇌ Glyceraldehyde 3-phosphate  (cytosol)
   Genes: G_ST2782288819 or ST2782288820

13. Fructose-bisphosphatase (FBP), EC 3.1.3.11
   D-Fructose 1,6-bisphosphate + H2O → D-Fructose 6-phosphate + Phosphate  (cytosol)
   Genes: ST2782292059

14. Phosphofructokinase (PFK), EC 2.7.1.11
   ATP + D-Fructose 6-phosphate → ADP + D-Fructose 1,6-bisphosphate + H+  (cytosol)
   Genes: G_ST2782288048 and ST2782290265

15. Glucose-6-phosphate isomerase (PGI), EC 5.3.1.9
   D-Glucose 6-phosphate ⇌ D-Fructose 6-phosphate  (cytosol)
   Genes: ST2782288815

16. Glucose-6-phosphate phosphatase (G6PP), EC 3.1.3.9
   D-Glucose 6-phosphate + H2O → D-Glucose + Phosphate  (cytosol)
   Genes: ST2782287111

17. Hexokinase (D-glucose:ATP) (HEX1), EC 2.7.1.2
   ATP + D-Glucose → ADP + D-Glucose 6-phosphate + H+  (cytosol)
   Genes: G_ST2782287686 or ST2782289027 or ST2782293027 or ST2782293227 or ST2782294070

18. 1,4-alpha-glucan branching enzyme (glycogen -> bglycogen) (GLBRAN2), EC 2.4.1.18
   Glycogen → Branching glycogen  (cytosol)
   Genes: G_ST2782287222 or ST2782292474

19. Glycogen debranching enzyme (bglycogen -> glycogen) (GLDBRAN2), EC 2.4.1.18
   Branching glycogen → Glycogen  (cytosol)
   Genes: ST2782292491

20. Glycogen phosphorylase (GLCP)
   Glycogen + Phosphate → D-Glucose 1-phosphate  (cytosol)
   Genes: G_ST2782286357 or ST2782292479

21. Glucose-1-phosphate adenylyltransferase (GLGC), EC 2.7.7.27
   ATP + D-Glucose 1-phosphate + H+ → ADPglucose + Diphosphate  (cytosol)
   Genes: G_ST2782287971 or ST2782290249

22. Glycogen synthase (ADPGlc) (GLCS1), EC 2.4.1.21
   ADPglucose → ADP + Glycogen + H+  (cytosol)

Genes: G_ST2782287958, ST2782291965, ST2782290136, G_ST2782287525, ST2782291276, ST2782292059, ST2782287111, G_ST2782288821, ST2782294143, G_ST2782289079, ST2782295362, G_ST2782291945, ST2782294446, G_ST2782287222, ST2782292474, G_ST2782286357, ST2782292479, ST2782292491, G_ST2782287971, ST2782290249, G_ST2782287686, ST2782289027, ST2782293027, ST2782293227, ST2782294070, G_ST2782286987, ST2782287122, G_ST2782286796, G_ST2782289080, ST2782289359, G_ST2782291162, G_ST2782286699, ST2782289080, ST2782292004, G_ST2782288048, ST2782290265, ST2782288815, ST2782288820, G_ST2782287919, ST2782288505, ST2782289539, ST2782290679, G_ST2782288896, ST2782289375, G_ST2782288819